One subsystem of AGORA2 Streptococcus mutans TCI 191, a genome-scale metabolic model of Streptococcus mutans TCI 191, version 2.01: 6 reactions and 10 genes.

1. D-Glutamate hydro-lyase (cyclizing)
   D-Glutamate ⇌ 5-Oxo-D-proline + H2O  (cytosol)
   Genes: K9I_RS0103365 or WP_002289955.1

2. glutamate racemase, EC 5.1.1.3
   D-Glutamate ⇌ L-glutamate  (cytosol)
   Genes: racE or K9I_RS0107470

3. ATP:L-glutamate 1-phosphotransferase
   ATP + L-glutamate + H+ ⇌ ADP + L-Glutamyl 1-phosphate  (cytosol)
   Genes: K9I_RS0101485 or WP_002262488.1

4. Glutamine Synthetase, EC 6.3.1.2
   ATP + L-glutamate + Ammonium → ADP + L-glutamine + H+ + phosphate  (cytosol)
   Genes: K9I_RS0101500

5. L-Glutamate:NADP+ oxidoreductase (transaminating), EC 1.4.1.13
   2 L-glutamate + NADP+ ⇌ 2-Oxoglutarate + L-glutamine + H+ + NADPH  (cytosol)
   Genes: unknown gene and (K9I_RS0101505 or K9I_RS0101510)

6. glutamate dehydrogenase (NADP), EC 1.4.1.4
   L-glutamate + H2O + NADP+ ⇌ 2-Oxoglutarate + H+ + NADPH + Ammonium  (cytosol)
   Genes: K9I_RS0103920

Genes: K9I_RS0101485, WP_002262488.1, K9I_RS0101500, K9I_RS0103920, K9I_RS0103365, WP_002289955.1, K9I_RS0101505, K9I_RS0101510, racE, K9I_RS0107470

Subsystem: Glutamate metabolism